Reactions with no subsystem in Streptococcus pneumoniae (strain AP200) (part 4 of 8)
Subsystem of Path2Models BMID000000142041, a genome-scale metabolic model of Streptococcus pneumoniae (strain AP200). It holds 412 reactions and 2795 genes.

(continued) or MetaCyc_GHDB_1239_MONOMER_1294 or MetaCyc_GHDB_1239_MONOMER_1295 or MetaCyc_GHDB_1239_MONOMER_1296 or MetaCyc_GHDB_1239_MONOMER_1297 or MetaCyc_GHDB_1239_MONOMER_1298 or MetaCyc_GHDB_1239_MONOMER_1299 or MetaCyc_GHDB_1239_MONOMER_1300 or MetaCyc_GHDB_1239_MONOMER_1301 or MetaCyc_GHDB_1239_MONOMER_1302 or MetaCyc_GHDB_1239_MONOMER_1303 or MetaCyc_GHDB_1239_MONOMER_1304 or MetaCyc_GHDB_1239_MONOMER_1305 or MetaCyc_GHDB_1239_MONOMER_1306 or MetaCyc_GHDB_1239_MONOMER_1307 or MetaCyc_GHDB_1239_MONOMER_1308 or MetaCyc_GHDB_1239_MONOMER_1309 or MetaCyc_GHDB_1239_MONOMER_1310 or MetaCyc_GHDB_1239_MONOMER_1311 or MetaCyc_GHDB_1239_MONOMER_1312 or MetaCyc_GHDB_1239_MONOMER_1313 or MetaCyc_GHDB_1239_MONOMER_1314 or MetaCyc_GHDB_1239_MONOMER_1315 or MetaCyc_GHDB_1239_MONOMER_1316 or MetaCyc_GHDB_1239_MONOMER_1317 or MetaCyc_GHDB_1239_MONOMER_1318 or MetaCyc_GHDB_1239_MONOMER_1319 or MetaCyc_GHDB_1239_MONOMER_1320 or MetaCyc_GHDB_1239_MONOMER_1321 or MetaCyc_GHDB_1239_MONOMER_1322 or MetaCyc_GHDB_1239_MONOMER_1323 or MetaCyc_GHDB_1239_MONOMER_1324 or MetaCyc_GHDB_1239_MONOMER_1325 or MetaCyc_GHDB_1239_MONOMER_1326 or MetaCyc_GHDB_1239_MONOMER_1327 or MetaCyc_GHDB_1239_MONOMER_1328 or MetaCyc_GHDB_1239_MONOMER_1329 or MetaCyc_GHDB_1239_MONOMER_1330 or MetaCyc_GHDB_1239_MONOMER_1331 or MetaCyc_GHDB_1239_MONOMER_1332 or MetaCyc_GHDB_1239_MONOMER_1333 or MetaCyc_GHDB_1239_MONOMER_1334 or MetaCyc_GHDB_1239_MONOMER_1335 or MetaCyc_GHDB_1239_MONOMER_1336 or MetaCyc_GHDB_1239_MONOMER_1337 or MetaCyc_GHDB_1239_MONOMER_1338 or MetaCyc_GHDB_1239_MONOMER_1339 or MetaCyc_GHDB_1239_MONOMER_1340 or MetaCyc_GHDB_1239_MONOMER_1341 or MetaCyc_GHDB_1239_MONOMER_1342 or MetaCyc_GHDB_1239_MONOMER_1343 or MetaCyc_GHDB_1239_MONOMER_1344 or MetaCyc_GHDB_1239_MONOMER_1345 or MetaCyc_GHDB_1239_MONOMER_1346 or MetaCyc_GHDB_1239_MONOMER_1347 or MetaCyc_GHDB_1239_MONOMER_1348 or MetaCyc_GHDB_1239_MONOMER_1349 or MetaCyc_GHDB_1239_MONOMER_1350 or MetaCyc_GHDB_1239_MONOMER_1351 or MetaCyc_GHDB_1239_MONOMER_1352 or MetaCyc_GHDB_1239_MONOMER_1353 or MetaCyc_GHDB_1239_MONOMER_1354 or MetaCyc_GHDB_1239_MONOMER_1355 or MetaCyc_GHDB_1239_MONOMER_1356 or MetaCyc_GHDB_1239_MONOMER_1357 or MetaCyc_GHDB_1239_MONOMER_1358 or MetaCyc_GHDB_1239_MONOMER_1359 or MetaCyc_GHDB_1239_MONOMER_1360 or MetaCyc_GHDB_1239_MONOMER_1361 or MetaCyc_GHDB_1239_MONOMER_1362 or MetaCyc_GHDB_1239_MONOMER_1363 or MetaCyc_GHDB_1239_MONOMER_1364 or MetaCyc_GHDB_1239_MONOMER_1365 or MetaCyc_GHDB_1239_MONOMER_1366 or MetaCyc_GHDB_1239_MONOMER_1367 or MetaCyc_GHDB_1239_MONOMER_1368 or MetaCyc_GHDB_1239_MONOMER_1369 or MetaCyc_GHDB_1239_MONOMER_1370 or MetaCyc_GHDB_1239_MONOMER_1371 or MetaCyc_GHDB_1239_MONOMER_1372 or MetaCyc_GHDB_1239_MONOMER_1373 or MetaCyc_GHDB_1239_MONOMER_1374 or MetaCyc_GHDB_1239_MONOMER_1375 or MetaCyc_GHDB_1239_MONOMER_1376 or MetaCyc_GHDB_1239_MONOMER_1377 or MetaCyc_GHDB_1239_MONOMER_1378 or MetaCyc_GHDB_1239_MONOMER_1379 or MetaCyc_GHDB_1239_MONOMER_1380 or MetaCyc_GHDB_1239_MONOMER_1381 or MetaCyc_GHDB_1239_MONOMER_1382 or MetaCyc_GHDB_1239_MONOMER_1383 or MetaCyc_GHDB_1239_MONOMER_1384 or MetaCyc_GHDB_1239_MONOMER_1385 or MetaCyc_GHDB_1239_MONOMER_1386 or MetaCyc_GHDB_1239_MONOMER_1387 or MetaCyc_GHDB_1239_MONOMER_1388 or MetaCyc_GHDB_1239_MONOMER_1389 or MetaCyc_GHDB_1239_MONOMER_1390 or MetaCyc_GHDB_1239_MONOMER_1391 or MetaCyc_GHDB_1239_MONOMER_1392 or MetaCyc_GHDB_1239_MONOMER_1393 or MetaCyc_GHDB_1239_MONOMER_1394 or MetaCyc_GHDB_1239_MONOMER_1395 or MetaCyc_GHDB_1239_MONOMER_1396 or MetaCyc_GHDB_1239_MONOMER_1397 or MetaCyc_GHDB_1239_MONOMER_1398 or MetaCyc_GHDB_1239_MONOMER_1399 or MetaCyc_GHDB_1239_MONOMER_1400 or MetaCyc_GHDB_1239_MONOMER_1401 or MetaCyc_GHDB_1239_MONOMER_1402 or MetaCyc_GHDB_1239_MONOMER_1403 or MetaCyc_GHDB_1239_MONOMER_1404 or MetaCyc_GHDB_1239_MONOMER_1405 or MetaCyc_GHDB_1239_MONOMER_1406 or MetaCyc_GHDB_1239_MONOMER_1407 or MetaCyc_GHDB_1239_MONOMER_1408 or MetaCyc_GHDB_1239_MONOMER_1409 or MetaCyc_GHDB_1239_MONOMER_1410 or MetaCyc_GHDB_1239_MONOMER_1411 or MetaCyc_GHDB_1239_MONOMER_1412 or MetaCyc_GHDB_1239_MONOMER_1413 or MetaCyc_GHDB_1239_MONOMER_1414 or MetaCyc_GHDB_1239_MONOMER_1415 or MetaCyc_GHDB_1239_MONOMER_1416 or MetaCyc_GHDB_1239_MONOMER_1417 or MetaCyc_GHDB_1239_MONOMER_1418 or MetaCyc_GHDB_1239_MONOMER_1419 or MetaCyc_GHDB_1239_MONOMER_1420 or MetaCyc_GHDB_1239_MONOMER_1421 or MetaCyc_GHDB_1239_MONOMER_1422 or MetaCyc_GHDB_1239_MONOMER_1423 or MetaCyc_GHDB_1239_MONOMER_1424 or MetaCyc_GHDB_1239_MONOMER_1425 or MetaCyc_GHDB_1239_MONOMER_1426 or MetaCyc_GHDB_1239_MONOMER_1427 or MetaCyc_GHDB_1239_MONOMER_1428 or MetaCyc_GHDB_1239_MONOMER_1429 or MetaCyc_GHDB_1239_MONOMER_1430 or MetaCyc_GHDB_1239_MONOMER_1431 or MetaCyc_GHDB_1239_MONOMER_1432 or MetaCyc_GHDB_1239_MONOMER_1433 or MetaCyc_GHDB_1239_MONOMER_1434 or MetaCyc_GHDB_1239_MONOMER_1435 or MetaCyc_GHDB_1239_MONOMER_1436 or MetaCyc_GHDB_1239_MONOMER_1437 or MetaCyc_GHDB_1239_MONOMER_1438 or MetaCyc_GHDB_1239_MONOMER_1439 or MetaCyc_GHDB_1239_MONOMER_1440 or MetaCyc_GHDB_1239_MONOMER_1441 or MetaCyc_GHDB_1239_MONOMER_1442 or MetaCyc_GHDB_1239_MONOMER_1443 or MetaCyc_GHDB_1239_MONOMER_1444 or MetaCyc_GHDB_1239_MONOMER_1445 or MetaCyc_GHDB_1239_MONOMER_1446 or MetaCyc_GHDB_1239_MONOMER_1447 or MetaCyc_GHDB_1239_MONOMER_1448 or MetaCyc_GHDB_1239_MONOMER_1449 or MetaCyc_GHDB_1239_MONOMER_1450 or MetaCyc_GHDB_1239_MONOMER_1451 or MetaCyc_GHDB_1239_MONOMER_1452 or MetaCyc_GHDB_1239_MONOMER_1453 or MetaCyc_GHDB_1239_MONOMER_1454 or MetaCyc_GHDB_1239_MONOMER_1455 or MetaCyc_GHDB_1239_MONOMER_1456 or MetaCyc_GHDB_1239_MONOMER_1457 or MetaCyc_GHDB_1239_MONOMER_1458 or MetaCyc_GHDB_1239_MONOMER_1459 or MetaCyc_GHDB_1239_MONOMER_1460 or MetaCyc_GHDB_1239_MONOMER_1461 or MetaCyc_GHDB_1239_MONOMER_1462 or MetaCyc_GHDB_1239_MONOMER_1463 or MetaCyc_GHDB_1239_MONOMER_1464 or MetaCyc_GHDB_1239_MONOMER_1465 or MetaCyc_GHDB_1239_MONOMER_1466 or MetaCyc_GHDB_1239_MONOMER_1467 or MetaCyc_GHDB_1239_MONOMER_1468 or MetaCyc_GHDB_1239_MONOMER_1469 or MetaCyc_GHDB_1239_MONOMER_1470 or MetaCyc_GHDB_1239_MONOMER_1471 or MetaCyc_GHDB_1239_MONOMER_1472 or MetaCyc_GHDB_1239_MONOMER_1473 or MetaCyc_GHDB_1239_MONOMER_1474 or MetaCyc_GHDB_1239_MONOMER_1475 or MetaCyc_GHDB_1239_MONOMER_1476 or MetaCyc_GHDB_1239_MONOMER_1477 or MetaCyc_GHDB_1239_MONOMER_1478 or MetaCyc_GHDB_1239_MONOMER_1479 or MetaCyc_GHDB_1239_MONOMER_1480 or MetaCyc_GHDB_1239_MONOMER_1481 or MetaCyc_GHDB_1239_MONOMER_1482 or MetaCyc_GHDB_1239_MONOMER_1483 or MetaCyc_GHDB_1239_MONOMER_1484 or MetaCyc_GHDB_1239_MONOMER_1485 or MetaCyc_GHDB_1239_MONOMER_1486 or MetaCyc_GHDB_1239_MONOMER_1487 or MetaCyc_GHDB_1239_MONOMER_1488 or MetaCyc_GHDB_1239_MONOMER_1489 or MetaCyc_GHDB_1239_MONOMER_1490 or MetaCyc_GHDB_1239_MONOMER_1491 or MetaCyc_GHDB_1239_MONOMER_1492 or MetaCyc_GHDB_1239_MONOMER_1493 or MetaCyc_GHDB_1239_MONOMER_1494 or MetaCyc_GHDB_1239_MONOMER_1495 or MetaCyc_GHDB_1239_MONOMER_1496 or MetaCyc_GHDB_1239_MONOMER_1497 or MetaCyc_GHDB_1239_MONOMER_1498 or MetaCyc_GHDB_1239_MONOMER_1499 or MetaCyc_GHDB_1239_MONOMER_1500 or MetaCyc_GHDB_1239_MONOMER_1501 or MetaCyc_GHDB_1239_MONOMER_1502 or MetaCyc_GHDB_1239_MONOMER_1503 or MetaCyc_GHDB_1239_MONOMER_1504 or MetaCyc_GHDB_1239_MONOMER_1505 or MetaCyc_GHDB_1239_MONOMER_1506 or MetaCyc_GHDB_1239_MONOMER_1507 or MetaCyc_GHDB_1239_MONOMER_1508 or MetaCyc_GHDB_1239_MONOMER_1509 or MetaCyc_GHDB_1239_MONOMER_1510 or MetaCyc_GHDB_1239_MONOMER_1511 or MetaCyc_GHDB_1239_MONOMER_1512 or MetaCyc_GHDB_1239_MONOMER_1513 or MetaCyc_GHDB_1239_MONOMER_1514 or MetaCyc_GHDB_1239_MONOMER_1515 or MetaCyc_GHDB_1239_MONOMER_1516 or MetaCyc_GHDB_1239_MONOMER_1517 or MetaCyc_GHDB_1239_MONOMER_1518 or MetaCyc_GHDB_1239_MONOMER_1519 or MetaCyc_GHDB_1239_MONOMER_1520 or MetaCyc_GHDB_1239_MONOMER_1521 or MetaCyc_GHDB_1239_MONOMER_1522 or MetaCyc_GHDB_1239_MONOMER_1523 or MetaCyc_GHDB_1239_MONOMER_1524 or MetaCyc_GHDB_1239_MONOMER_1525 or MetaCyc_GHDB_1239_MONOMER_1526 or MetaCyc_GHDB_1239_MONOMER_1527 or MetaCyc_GHDB_1239_MONOMER_1528 or MetaCyc_GHDB_1239_MONOMER_1529 or MetaCyc_GHDB_1239_MONOMER_1530 or MetaCyc_GHDB_1239_MONOMER_1531 or MetaCyc_GHDB_1239_MONOMER_1532 or MetaCyc_GHDB_1239_MONOMER_1533 or MetaCyc_GHDB_1239_MONOMER_1534 or MetaCyc_GHDB_1239_MONOMER_1535 or MetaCyc_GHDB_1239_MONOMER_1536 or MetaCyc_GHDB_1239_MONOMER_1537 or MetaCyc_GHDB_1239_MONOMER_1538 or MetaCyc_GHDB_1239_MONOMER_1539 or MetaCyc_GHDB_1239_MONOMER_1540 or MetaCyc_GHDB_1239_MONOMER_1541 or MetaCyc_GHDB_1239_MONOMER_1542 or MetaCyc_GHDB_1239_MONOMER_1543 or MetaCyc_GHDB_1239_MONOMER_1544 or MetaCyc_GHDB_1239_MONOMER_1545 or MetaCyc_GHDB_1239_MONOMER_1546 or MetaCyc_GHDB_1239_MONOMER_1547 or MetaCyc_GHDB_1239_MONOMER_1548 or MetaCyc_GHDB_1239_MONOMER_1549 or MetaCyc_GHDB_1239_MONOMER_1550 or MetaCyc_GHDB_1239_MONOMER_1551 or MetaCyc_GHDB_1239_MONOMER_1552 or MetaCyc_GHDB_1239_MONOMER_1553 or MetaCyc_GHDB_1239_MONOMER_1554 or MetaCyc_GHDB_1239_MONOMER_1555 or MetaCyc_GHDB_1239_MONOMER_1556 or MetaCyc_GHDB_1239_MONOMER_1557 or MetaCyc_GHDB_1239_MONOMER_1558 or MetaCyc_GHDB_1239_MONOMER_1559 or MetaCyc_GHDB_1239_MONOMER_1560 or MetaCyc_GHDB_1239_MONOMER_1561 or MetaCyc_GHDB_1239_MONOMER_1562 or MetaCyc_GHDB_1239_MONOMER_1563 or MetaCyc_GHDB_1239_MONOMER_1564 or MetaCyc_GHDB_1239_MONOMER_1565 or MetaCyc_GHDB_1239_MONOMER_1566 or MetaCyc_GHDB_1239_MONOMER_1567 or MetaCyc_GHDB_1239_MONOMER_1568 or MetaCyc_GHDB_1239_MONOMER_1569 or MetaCyc_GHDB_1239_MONOMER_1570 or MetaCyc_GHDB_1239_MONOMER_1571 or MetaCyc_GHDB_1239_MONOMER_1572 or MetaCyc_GHDB_1239_MONOMER_1573 or MetaCyc_GHDB_1239_MONOMER_1574 or MetaCyc_GHDB_1239_MONOMER_1575 or MetaCyc_GHDB_1239_MONOMER_1576 or MetaCyc_GHDB_1239_MONOMER_1577 or MetaCyc_GHDB_1239_MONOMER_1578 or MetaCyc_GHDB_1239_MONOMER_1579 or MetaCyc_GHDB_1239_MONOMER_1580 or MetaCyc_GHDB_1239_MONOMER_1581 or MetaCyc_GHDB_1239_MONOMER_1582 or MetaCyc_GHDB_1239_MONOMER_1583 or MetaCyc_GHDB_1239_MONOMER_1584 or MetaCyc_GHDB_1239_MONOMER_1585 or MetaCyc_GHDB_1239_MONOMER_1586 or MetaCyc_GHDB_1239_MONOMER_1587 or MetaCyc_GHDB_1239_MONOMER_1588 or MetaCyc_GHDB_1239_MONOMER_1589 or MetaCyc_GHDB_1239_MONOMER_1590 or MetaCyc_GHDB_1239_MONOMER_1591 or MetaCyc_GHDB_1239_MONOMER_1592 or MetaCyc_GHDB_1239_MONOMER_1593 or MetaCyc_GHDB_1239_MONOMER_1594 or MetaCyc_GHDB_1239_MONOMER_1595 or MetaCyc_GHDB_1239_MONOMER_1596 or MetaCyc_GHDB_1239_MONOMER_1597 or MetaCyc_GHDB_1239_MONOMER_1598 or MetaCyc_GHDB_1239_MONOMER_1599 or MetaCyc_GHDB_1239_MONOMER_1600 or MetaCyc_GHDB_1239_MONOMER_1601 or MetaCyc_GHDB_1239_MONOMER_1602 or MetaCyc_GHDB_1239_MONOMER_1603 or MetaCyc_GHDB_1239_MONOMER_1604 or MetaCyc_GHDB_1239_MONOMER_1605 or MetaCyc_GHDB_1239_MONOMER_1606 or MetaCyc_GHDB_1239_MONOMER_1607 or MetaCyc_GHDB_1239_MONOMER_1608 or MetaCyc_GHDB_1239_MONOMER_1609 or MetaCyc_GHDB_1239_MONOMER_1610 or MetaCyc_GHDB_1239_MONOMER_1611 or MetaCyc_GHDB_1239_MONOMER_1612 or MetaCyc_GHDB_1239_MONOMER_1613 or MetaCyc_GHDB_1239_MONOMER_1614 or MetaCyc_GHDB_1239_MONOMER_1615 or MetaCyc_GHDB_1239_MONOMER_1616 or MetaCyc_GHDB_1239_MONOMER_1617 or MetaCyc_GHDB_1239_MONOMER_1618 or MetaCyc_GHDB_1239_MONOMER_1619 or MetaCyc_GHDB_1239_MONOMER_1620 or MetaCyc_GHDB_1239_MONOMER_1621 or MetaCyc_GHDB_1239_MONOMER_1622 or MetaCyc_GHDB_1239_MONOMER_1623 or MetaCyc_GHDB_1239_MONOMER_1624 or MetaCyc_GHDB_1239_MONOMER_1625 or MetaCyc_GHDB_1239_MONOMER_1626 or MetaCyc_GHDB_1239_MONOMER_1627 or MetaCyc_GHDB_1239_MONOMER_1628 or MetaCyc_GHDB_1239_MONOMER_1629 or MetaCyc_GHDB_1239_MONOMER_1630 or MetaCyc_GHDB_1239_MONOMER_1631 or MetaCyc_GHDB_1239_MONOMER_1632 or MetaCyc_GHDB_1239_MONOMER_1633 or MetaCyc_GHDB_1239_MONOMER_1634 or MetaCyc_GHDB_1239_MONOMER_1635 or MetaCyc_GHDB_1239_MONOMER_1636 or MetaCyc_GHDB_1239_MONOMER_1637 or MetaCyc_GHDB_1239_MONOMER_1638 or MetaCyc_GHDB_1239_MONOMER_1639 or MetaCyc_GHDB_1239_MONOMER_1640 or MetaCyc_GHDB_1239_MONOMER_1641 or MetaCyc_GHDB_1239_MONOMER_1642 or MetaCyc_GHDB_1239_MONOMER_1643 or MetaCyc_GHDB_1239_MONOMER_1644 or MetaCyc_GHDB_1239_MONOMER_1645 or MetaCyc_GHDB_1239_MONOMER_1646 or MetaCyc_GHDB_1239_MONOMER_1647 or MetaCyc_GHDB_1239_MONOMER_1648 or MetaCyc_GHDB_1239_MONOMER_1649 or MetaCyc_GHDB_1239_MONOMER_1650 or MetaCyc_GHDB_1239_MONOMER_1651 or MetaCyc_GHDB_1239_MONOMER_1652 or MetaCyc_GHDB_1239_MONOMER_1653 or MetaCyc_GHDB_1239_MONOMER_1654 or MetaCyc_GHDB_1239_MONOMER_1655 or MetaCyc_GHDB_1239_MONOMER_1656 or MetaCyc_GHDB_1239_MONOMER_1657 or MetaCyc_GHDB_1239_MONOMER_1658 or MetaCyc_GHDB_1239_MONOMER_1659 or MetaCyc_GHDB_1239_MONOMER_1660 or MetaCyc_GHDB_1239_MONOMER_1661 or MetaCyc_GHDB_1239_MONOMER_1662 or MetaCyc_GHDB_1239_MONOMER_1663 or MetaCyc_GHDB_1239_MONOMER_1664 or MetaCyc_GHDB_1239_MONOMER_1665 or MetaCyc_GHDB_1239_MONOMER_1666 or MetaCyc_GHDB_1239_MONOMER_1667 or MetaCyc_GHDB_1239_MONOMER_1668 or MetaCyc_GHDB_1239_MONOMER_1669 or MetaCyc_GHDB_1239_MONOMER_1670 or MetaCyc_GHDB_1239_MONOMER_1671 or MetaCyc_GHDB_1239_MONOMER_1672 or MetaCyc_GHDB_1239_MONOMER_1673 or MetaCyc_GHDB_1239_MONOMER_1674 or MetaCyc_GHDB_1239_MONOMER_1675 or MetaCyc_GHDB_1239_MONOMER_1676 or MetaCyc_GHDB_1239_MONOMER_1677 or MetaCyc_GHDB_1239_MONOMER_1678 or MetaCyc_GHDB_1239_MONOMER_1679 or MetaCyc_GHDB_1239_MONOMER_1680 or MetaCyc_GHDB_1239_MONOMER_1681 or MetaCyc_GHDB_1239_MONOMER_1682 or MetaCyc_GHDB_1239_MONOMER_1683 or MetaCyc_GHDB_1239_MONOMER_1684 or MetaCyc_GHDB_1239_MONOMER_1685 or MetaCyc_GHDB_1239_MONOMER_1686 or MetaCyc_GHDB_1239_MONOMER_1687 or MetaCyc_GHDB_1239_MONOMER_1688 or MetaCyc_GHDB_1239_MONOMER_1689 or MetaCyc_GHDB_1239_MONOMER_1690 or MetaCyc_GHDB_1239_MONOMER_1691 or MetaCyc_GHDB_1239_MONOMER_1692 or MetaCyc_GHDB_1239_MONOMER_1693 or MetaCyc_GHDB_1239_MONOMER_1694 or MetaCyc_GHDB_1239_MONOMER_1695 or MetaCyc_GHDB_1239_MONOMER_1696 or MetaCyc_GHDB_1239_MONOMER_1697 or MetaCyc_GHDB_1239_MONOMER_1698 or MetaCyc_GHDB_1239_MONOMER_1699 or MetaCyc_GHDB_1239_MONOMER_1700 or MetaCyc_GHDB_1239_MONOMER_1701 or MetaCyc_GHDB_1239_MONOMER_1702 or MetaCyc_GHDB_1239_MONOMER_1703 or MetaCyc_GHDB_1239_MONOMER_1704 or MetaCyc_GHDB_1239_MONOMER_1705 or MetaCyc_GHDB_1239_MONOMER_1706 or MetaCyc_GHDB_1239_MONOMER_1707 or MetaCyc_GHDB_1239_MONOMER_1708 or MetaCyc_GHDB_1239_MONOMER_1709 or MetaCyc_GHDB_1239_MONOMER_1710 or MetaCyc_GHDB_1239_MONOMER_1711 or MetaCyc_GHDB_1239_MONOMER_1712 or MetaCyc_GHDB_1239_MONOMER_1713 or MetaCyc_GHDB_1239_MONOMER_1714 or MetaCyc_GHDB_1239_MONOMER_1715 or MetaCyc_GHDB_1239_MONOMER_1716 or MetaCyc_GHDB_1239_MONOMER_1717 or MetaCyc_GHDB_1239_MONOMER_1718 or MetaCyc_GHDB_1239_MONOMER_1719 or MetaCyc_GHDB_1239_MONOMER_1720 or MetaCyc_GHDB_1239_MONOMER_1721 or MetaCyc_GHDB_1239_MONOMER_1722 or MetaCyc_GHDB_1239_MONOMER_1723 or MetaCyc_GHDB_1239_MONOMER_1724 or MetaCyc_GHDB_1239_MONOMER_1725 or MetaCyc_GHDB_1239_MONOMER_1726 or MetaCyc_GHDB_1239_MONOMER_1727 or MetaCyc_GHDB_1239_MONOMER_1728 or MetaCyc_GHDB_1239_MONOMER_1729 or MetaCyc_GHDB_1239_MONOMER_1730 or MetaCyc_GHDB_1239_MONOMER_1731 or MetaCyc_GHDB_1239_MONOMER_1732 or MetaCyc_GHDB_1239_MONOMER_1733 or MetaCyc_GHDB_1239_MONOMER_1734 or MetaCyc_GHDB_1239_MONOMER_1735 or MetaCyc_GHDB_1239_MONOMER_1736 or MetaCyc_GHDB_1239_MONOMER_1737 or MetaCyc_GHDB_1239_MONOMER_1738 or MetaCyc_GHDB_1239_MONOMER_1739 or MetaCyc_GHDB_1239_MONOMER_1740 or MetaCyc_GHDB_1239_MONOMER_1741 or MetaCyc_GHDB_1239_MONOMER_1742 or MetaCyc_GHDB_1239_MONOMER_1743 or MetaCyc_GHDB_1239_MONOMER_1744 or MetaCyc_GHDB_1239_MONOMER_1745 or MetaCyc_GHDB_1239_MONOMER_1746 or MetaCyc_GHDB_1239_MONOMER_1747 or MetaCyc_GHDB_1239_MONOMER_1748 or MetaCyc_GHDB_1239_MONOMER_1749 or MetaCyc_GHDB_1239_MONOMER_1750 or MetaCyc_GHDB_1239_MONOMER_1751 or MetaCyc_GHDB_1239_MONOMER_1752 or MetaCyc_GHDB_1239_MONOMER_1753 or MetaCyc_GHDB_1239_MONOMER_1754 or MetaCyc_GHDB_1239_MONOMER_1755 or MetaCyc_GHDB_1239_MONOMER_1756 or MetaCyc_GHDB_1239_MONOMER_1757 or MetaCyc_GHDB_1239_MONOMER_1758 or MetaCyc_GHDB_1239_MONOMER_1759 or MetaCyc_GHDB_1239_MONOMER_1760 or MetaCyc_GHDB_1239_MONOMER_1761 or MetaCyc_GHDB_1239_MONOMER_1762 or MetaCyc_GHDB_1239_MONOMER_1763 or MetaCyc_GHDB_1239_MONOMER_1764 or MetaCyc_GHDB_1239_MONOMER_1765 or MetaCyc_GHDB_1239_MONOMER_1766 or MetaCyc_GHDB_1239_MONOMER_1767 or MetaCyc_GHDB_1239_MONOMER_1768 or MetaCyc_GHDB_1239_MONOMER_1769 or MetaCyc_GHDB_1239_MONOMER_1770 or MetaCyc_GHDB_1239_MONOMER_1771 or MetaCyc_GHDB_1239_MONOMER_1772 or MetaCyc_GHDB_1239_MONOMER_1773 or MetaCyc_GHDB_1239_MONOMER_1774 or MetaCyc_GHDB_1239_MONOMER_1775 or MetaCyc_GHDB_1239_MONOMER_1776 or MetaCyc_GHDB_1239_MONOMER_1777 or MetaCyc_GHDB_1239_MONOMER_1778 or MetaCyc_GHDB_1239_MONOMER_1779 or MetaCyc_GHDB_1239_MONOMER_1780 or MetaCyc_GHDB_1239_MONOMER_1781 or MetaCyc_GHDB_1239_MONOMER_1782 or MetaCyc_GHDB_1239_MONOMER_1783 or MetaCyc_GHDB_1239_MONOMER_1784 or MetaCyc_GHDB_1239_MONOMER_1785 or MetaCyc_GHDB_1239_MONOMER_1786 or MetaCyc_GHDB_1239_MONOMER_1787 or MetaCyc_GHDB_1239_MONOMER_1788 or MetaCyc_GHDB_1239_MONOMER_1789 or MetaCyc_GHDB_1239_MONOMER_1790 or MetaCyc_GHDB_1239_MONOMER_1791 or MetaCyc_GHDB_1239_MONOMER_1792 or MetaCyc_GHDB_1239_MONOMER_1793 or MetaCyc_GHDB_1239_MONOMER_1794 or MetaCyc_GHDB_1239_MONOMER_1795 or MetaCyc_GHDB_1239_MONOMER_1796 or MetaCyc_GHDB_1239_MONOMER_1797 or MetaCyc_GHDB_1239_MONOMER_1798 or MetaCyc_GHDB_1239_MONOMER_1799 or MetaCyc_GHDB_1239_MONOMER_1800 or MetaCyc_GHDB_1239_MONOMER_1801 or MetaCyc_GHDB_1239_MONOMER_1802 or MetaCyc_GHDB_1239_MONOMER_1803 or MetaCyc_GHDB_1239_MONOMER_1804 or MetaCyc_GHDB_1239_MONOMER_1805 or MetaCyc_GHDB_1239_MONOMER_1806 or MetaCyc_GHDB_1239_MONOMER_1807 or MetaCyc_GHDB_1239_MONOMER_1808 or MetaCyc_GHDB_1239_MONOMER_1809 or MetaCyc_GHDB_1239_MONOMER_1810 or MetaCyc_GHDB_1239_MONOMER_1811 or MetaCyc_GHDB_1239_MONOMER_1812 or MetaCyc_GHDB_1239_MONOMER_1813 or MetaCyc_GHDB_1239_MONOMER_1814 or MetaCyc_GHDB_1239_MONOMER_1815 or MetaCyc_GHDB_1239_MONOMER_1816 or MetaCyc_GHDB_1239_MONOMER_1817 or MetaCyc_GHDB_1239_MONOMER_1818 or MetaCyc_GHDB_1239_MONOMER_1819 or MetaCyc_GHDB_1239_MONOMER_1820 or MetaCyc_GHDB_1239_MONOMER_1821 or MetaCyc_GHDB_1239_MONOMER_1822 or MetaCyc_GHDB_1239_MONOMER_1823 or MetaCyc_GHDB_1239_MONOMER_1824 or MetaCyc_GHDB_1239_MONOMER_1825 or MetaCyc_GHDB_1239_MONOMER_1826 or MetaCyc_GHDB_1239_MONOMER_1827 or MetaCyc_GHDB_1239_MONOMER_1828 or MetaCyc_GHDB_1239_MONOMER_1829 or MetaCyc_GHDB_1239_MONOMER_1830 or MetaCyc_GHDB_1239_MONOMER_1831 or MetaCyc_GHDB_1239_MONOMER_1832 or MetaCyc_GHDB_1239_MONOMER_1833 or MetaCyc_GHDB_1239_MONOMER_1834 or MetaCyc_GHDB_1239_MONOMER_1835 or MetaCyc_GHDB_1239_MONOMER_1836 or MetaCyc_GHDB_1239_MONOMER_1837 or MetaCyc_GHDB_1239_MONOMER_1838 or MetaCyc_GHDB_1239_MONOMER_1839 or MetaCyc_GHDB_1239_MONOMER_1840 or MetaCyc_GHDB_1239_MONOMER_1841 or MetaCyc_GHDB_1239_MONOMER_1842 or MetaCyc_GHDB_1239_MONOMER_1843 or MetaCyc_GHDB_1239_MONOMER_1844 or MetaCyc_GHDB_1239_MONOMER_1845 or MetaCyc_GHDB_1239_MONOMER_1846 or MetaCyc_GHDB_1239_MONOMER_1847 or MetaCyc_GHDB_1239_MONOMER_1848 or MetaCyc_GHDB_1239_MONOMER_1849 or MetaCyc_GHDB_1239_MONOMER_1850 or MetaCyc_GHDB_1239_MONOMER_1851 or MetaCyc_GHDB_1239_MONOMER_1852 or MetaCyc_GHDB_1239_MONOMER_1853 or MetaCyc_GHDB_1239_MONOMER_1854 or MetaCyc_GHDB_1239_MONOMER_1855 or MetaCyc_GHDB_1239_MONOMER_1856 or MetaCyc_GHDB_1239_MONOMER_1857 or MetaCyc_GHDB_1239_MONOMER_1858 or MetaCyc_GHDB_1239_MONOMER_1859 or MetaCyc_GHDB_1239_MONOMER_1860 or MetaCyc_GHDB_1239_MONOMER_1861 or MetaCyc_GHDB_1239_MONOMER_1862 or MetaCyc_GHDB_1239_MONOMER_1863 or MetaCyc_GHDB_1239_MONOMER_1864 or MetaCyc_GHDB_1239_MONOMER_1865 or MetaCyc_GHDB_1239_MONOMER_1866 or MetaCyc_GHDB_1239_MONOMER_1867 or MetaCyc_GHDB_1239_MONOMER_1868 or MetaCyc_GHDB_1239_MONOMER_1869 or MetaCyc_GHDB_1239_MONOMER_1870 or MetaCyc_GHDB_1239_MONOMER_1871 or MetaCyc_GHDB_1239_MONOMER_1872 or MetaCyc_GHDB_1239_MONOMER_1873 or MetaCyc_GHDB_1239_MONOMER_1874 or MetaCyc_GHDB_1239_MONOMER_1875 or MetaCyc_GHDB_1239_MONOMER_1876 or MetaCyc_GHDB_1239_MONOMER_1877 or MetaCyc_GHDB_1239_MONOMER_1878 or MetaCyc_GHDB_1239_MONOMER_1879 or MetaCyc_GHDB_1239_MONOMER_1880